Pathway: Metabolic pathways - Acidianus sulfidivorans (part 2 of 3)
KEGG pathway asul01100
Organism: Acidianus sulfidivorans (Prokaryotes > Archaea > Thermoproteota > Acidianus)
Projected from a reference pathway through KEGG orthologs, so not all of it need apply to this organism.
Only part of this genome's gene assignments is listed here.

[Histidine biosynthesis, PRPP => histidine (module M00026, partly present)]
Step 4: 5-(5-Phospho-D-ribosylaminoformimino)-1-(5-phosphoribosyl)-imidazole-4-carboxamide <=> N-(5'-Phospho-D-1'-ribulosylformimino)-5-amino-1-(5''-phospho-D-ribosyl)-4-imidazolecarboxamide. Reaction R04640.
Step 5: N-(5'-Phospho-D-1'-ribulosylformimino)-5-amino-1-(5''-phospho-D-ribosyl)-4-imidazolecarboxamide <=> D-erythro-1-(Imidazol-4-yl)glycerol 3-phosphate. N-(5'-Phospho-D-1'-ribulosylformimino)-5-amino-1-(5''-phospho-D-ribosyl)-4-imidazolecarboxamide + L-Glutamine <=> D-erythro-1-(Imidazol-4-yl)glycerol 3-phosphate + 1-(5'-Phosphoribosyl)-5-amino-4-imidazolecarboxamide + L-Glutamate (R04558, EC 4.3.2.10). Catalysed by imidazole glycerol-phosphate synthase subunit HisF: hisF (DFR86_08505); imidazole glycerol-phosphate synthase subunit HisH: hisH (DFR86_08490).
Step 6: D-erythro-1-(Imidazol-4-yl)glycerol 3-phosphate <=> 3-(Imidazol-4-yl)-2-oxopropyl phosphate. Reaction R03457.
Step 7: 3-(Imidazol-4-yl)-2-oxopropyl phosphate <=> L-Histidinol phosphate. L-Histidinol phosphate + 2-Oxoglutarate <=> 3-(Imidazol-4-yl)-2-oxopropyl phosphate + L-Glutamate (R03243, EC 2.6.1.9). Catalysed by histidinol-phosphate aminotransferase: hisC (DFR86_08525).
Step 8: L-Histidinol phosphate <=> L-Histidinol. Reaction R03013.
Step 9: L-Histidinol <=> L-Histidinal. L-Histidinol + NAD+ <=> L-Histidinal + NADH + H+ (R03012, EC 1.1.1.23). Catalysed by histidinol dehydrogenase: hisD (DFR86_08500).
Step 10: L-Histidinal <=> L-Histidine. L-Histidinal + H2O + NAD+ <=> L-Histidine + NADH + H+ (R01163, EC 1.1.1.23). Catalysed by histidinol dehydrogenase: hisD.

[C5 isoprenoid biosynthesis, mevalonate pathway, archaea (module M00849, partly present)]
Step 1: Acetyl-CoA <=> Acetoacetyl-CoA. Reaction R00238 (DFR86_00585, DFR86_01045, DFR86_01050, DFR86_03230, DFR86_04605, DFR86_09295), as in step 16 of module M00375.
Step 2: Acetoacetyl-CoA + Acetyl-CoA <=> (S)-3-Hydroxy-3-methylglutaryl-CoA. Reaction R01978 (DFR86_09290), as in step 2 of module M00095.
Step 3: (S)-3-Hydroxy-3-methylglutaryl-CoA <=> (R)-Mevalonate. Reaction R02082 (hmgA), as in step 3 of module M00095.
Step 4: (R)-Mevalonate <=> (R)-5-Phosphomevalonate. Reaction R02245 (mvk), as in step 4 of module M00095.
Step 5: (R)-5-Phosphomevalonate <=> trans-Anhydromevalonate 5-phosphate. Reaction R12894.
Step 6: trans-Anhydromevalonate 5-phosphate <=> Isopentenyl phosphate. trans-Anhydromevalonate 5-phosphate <=> Isopentenyl phosphate + CO2 (R12895, EC 4.1.1.126). Catalysed by flavin prenyltransferase: DFR86_05945.
Step 7: From the product of step 3: (R)-Mevalonate <=> (R)-Mevalonate 3-phosphate. Reaction R10779.
Step 8: (R)-Mevalonate 3-phosphate <=> (R)-Mevalonate 3,5-bisphosphate. Reaction R10780.
Step 9: (R)-Mevalonate 3,5-bisphosphate <=> Isopentenyl phosphate. Reaction R10781.
Step 10: Isopentenyl phosphate <=> Isopentenyl diphosphate. ATP + Isopentenyl phosphate <=> ADP + Isopentenyl diphosphate (R10093, EC 2.7.4.26). Catalysed by isopentenyl phosphate kinase: DFR86_05745.
Step 11: Isopentenyl diphosphate <=> Dimethylallyl diphosphate. Reaction R01123 (DFR86_05740), as in step 7 of module M00095.

[PreQ1 biosynthesis, GTP => 7-Aminomethyl-7-deazaguanine (module M00988, partly present)]
Step 1: GTP <=> Formamidopyrimidine nucleoside triphosphate. GTP + H2O <=> Formamidopyrimidine nucleoside triphosphate (R00428, EC 3.5.4.16). Catalysed by GTP cyclohydrolase IA: folE (DFR86_09145).
Step 2: Formamidopyrimidine nucleoside triphosphate <=> 2,5-Diaminopyrimidine nucleoside triphosphate. Formamidopyrimidine nucleoside triphosphate + H2O <=> 2,5-Diaminopyrimidine nucleoside triphosphate + Formate (R05046, EC 3.5.4.16). Catalysed by GTP cyclohydrolase IA: folE.
Step 3: 2,5-Diaminopyrimidine nucleoside triphosphate <=> 2,5-Diamino-6-(5'-triphosphoryl-3',4'-trihydroxy-2'-oxopentyl)-amino-4-oxopyrimidine (R05048, EC 3.5.4.16). Catalysed by GTP cyclohydrolase IA: folE.
Step 4: 2,5-Diamino-6-(5'-triphosphoryl-3',4'-trihydroxy-2'-oxopentyl)-amino-4-oxopyrimidine <=> 7,8-Dihydroneopterin 3'-triphosphate. 7,8-Dihydroneopterin 3'-triphosphate + H2O <=> 2,5-Diamino-6-(5'-triphosphoryl-3',4'-trihydroxy-2'-oxopentyl)-amino-4-oxopyrimidine (R04639, EC 3.5.4.16). Catalysed by GTP cyclohydrolase IA: folE.
Step 5: 7,8-Dihydroneopterin 3'-triphosphate <=> 6-Carboxy-5,6,7,8-tetrahydropterin. 7,8-Dihydroneopterin 3'-triphosphate + H2O <=> 6-Carboxy-5,6,7,8-tetrahydropterin + Acetaldehyde + Triphosphate (R09959, EC 4.1.2.50). Catalysed by 6-pyruvoyltetrahydropterin/6-carboxytetrahydropterin synthase: DFR86_03070.
Step 6: 6-Carboxy-5,6,7,8-tetrahydropterin <=> 7-Carboxy-7-carbaguanine. 6-Carboxy-5,6,7,8-tetrahydropterin <=> 7-Carboxy-7-carbaguanine + Ammonia (R10002, EC 4.3.99.3). Catalysed by 7-carboxy-7-deazaguanine synthase: DFR86_08365.
Step 7: 7-Carboxy-7-carbaguanine <=> 7-Cyano-7-carbaguanine. 2 ATP + Ammonia + 7-Carboxy-7-carbaguanine <=> 2 AMP + 2 Diphosphate + 7-Cyano-7-carbaguanine (R09978, EC 6.3.4.20). Catalysed by 7-cyano-7-deazaguanine synthase: queC (DFR86_01990), DFR86_10185.
Step 8: 7-Cyano-7-carbaguanine <=> 7-Aminomethyl-7-carbaguanine. Reaction R07605.

[Methionine biosynthesis, aspartate => homoserine => methionine (module M00017, partly present)]
Step 1: L-Aspartate <=> 4-Phospho-L-aspartate. ATP + L-Aspartate <=> ADP + 4-Phospho-L-aspartate (R00480, EC 2.7.2.4). Catalysed by aspartate kinase: DFR86_09590.
Step 2: 4-Phospho-L-aspartate <=> L-Aspartate 4-semialdehyde. L-Aspartate 4-semialdehyde + Orthophosphate + NADP+ <=> 4-Phospho-L-aspartate + NADPH + H+ (R02291, EC 1.2.1.11). Catalysed by aspartate-semialdehyde dehydrogenase: asd (DFR86_09595).
Step 3: L-Aspartate 4-semialdehyde <=> L-Homoserine. L-Homoserine + NAD+ <=> L-Aspartate 4-semialdehyde + NADH + H+ (R01773, EC 1.1.1.3). Catalysed by homoserine dehydrogenase: DFR86_08215. Alternatively: L-Homoserine + NADP+ <=> L-Aspartate 4-semialdehyde + NADPH + H+ (R01775, EC 1.1.1.3). Catalysed by homoserine dehydrogenase: DFR86_08215.
Step 4: L-Homoserine <=> O-Succinyl-L-homoserine. Reaction R01777.
Step 5: O-Succinyl-L-homoserine <=> L-Cystathionine. O-Succinyl-L-homoserine + L-Cysteine <=> L-Cystathionine + Succinate (R03260, EC 2.5.1.48). Catalysed by cystathionine gamma-synthase: DFR86_03270.
Step 6: From the product of step 3: L-Homoserine <=> O-Phospho-L-homoserine. Reaction R01771.
Step 7: O-Phospho-L-homoserine <=> L-Cystathionine. Reaction R13363.
Step 8: L-Cystathionine <=> L-Homocysteine. Reaction R01286.
Step 9: L-Homocysteine <=> L-Methionine. 5-Methyltetrahydropteroyltri-L-glutamate + L-Homocysteine <=> Tetrahydropteroyltri-L-glutamate + L-Methionine (R04405, EC 2.1.1.14). Catalysed by 5-methyltetrahydropteroyltriglutamate--homocysteine methyltransferase: DFR86_06090, DFR86_06095.

[Formaldehyde assimilation, serine pathway (module M00346, partly present)]
Step 1: Glycine <=> L-Serine. 5,10-Methylenetetrahydrofolate + Glycine + H2O <=> Tetrahydrofolate + L-Serine (R00945, EC 2.1.2.1). Catalysed by glycine hydroxymethyltransferase: DFR86_09310.
Step 2: L-Serine <=> Hydroxypyruvate. Reaction R00588.
Step 3: Hydroxypyruvate <=> D-Glycerate. Reaction R01388.
Step 4: D-Glycerate <=> 2-Phospho-D-glycerate. D-Glycerate + ATP <=> 2-Phospho-D-glycerate + ADP (R08572, EC 2.7.1.165). Catalysed by glycerate 2-kinase: DFR86_05460.
Step 5: 2-Phospho-D-glycerate <=> Phosphoenolpyruvate. Reaction R00658 (DFR86_09425), as in step 5 of module M00002.
Step 6: Phosphoenolpyruvate <=> Oxaloacetate. Reaction R00345 (DFR86_02440), as in step 3 of module M00374.
Step 7: Oxaloacetate <=> (S)-Malate. Reaction R00342 (DFR86_01330), as in step 10 of module M00009.
Step 8: (S)-Malate <=> L-Malyl-CoA. Reaction R01256.
Step 9: L-Malyl-CoA <=> Glyoxylate. Reaction R00473.
Step 10: Glyoxylate <=> Glycine. Reaction R00588.

[Ornithine-ammonia cycle (module M00978, partly present)]
Step 1: Ammonia <=> L-Glutamine. ATP + L-Glutamate + Ammonia <=> ADP + Orthophosphate + L-Glutamine (R00253, EC 6.3.1.2). Catalysed by glutamine synthetase: DFR86_02935, DFR86_05045, glnA (DFR86_09135).
Step 2: L-Glutamine <=> Carbamoyl phosphate. 2 ATP + L-Glutamine + HCO3- + H2O <=> 2 ADP + Orthophosphate + L-Glutamate + Carbamoyl phosphate (R00575, EC 6.3.5.5). Catalysed by carbamoyl-phosphate synthase large subunit: carB (DFR86_08285); carbamoyl-phosphate synthase small subunit: carA (DFR86_08290).
Step 3: Carbamoyl phosphate <=> L-Citrulline. Carbamoyl phosphate + L-Ornithine <=> Orthophosphate + L-Citrulline (R01398, EC 2.1.3.3). Catalysed by ornithine carbamoyltransferase: argF (DFR86_09610).
Step 4: L-Citrulline <=> N-(L-Arginino)succinate. Reaction R01954.
Step 5: N-(L-Arginino)succinate <=> L-Arginine. N-(L-Arginino)succinate <=> Fumarate + L-Arginine (R01086, EC 4.3.2.1). Catalysed by argininosuccinate lyase: argH (DFR86_08295).
Step 6: L-Arginine <=> CO2 + Ammonia. Reaction R13308.

[Methionine degradation (module M00035, partly present)]
Step 1: L-Methionine <=> S-Adenosyl-L-methionine. Orthophosphate + Diphosphate + S-Adenosyl-L-methionine <=> ATP + L-Methionine + H2O (R00177, EC 2.5.1.6). Catalysed by S-adenosylmethionine synthetase: DFR86_07030.
Step 2: S-Adenosyl-L-methionine <=> S-Adenosyl-L-homocysteine. S-Adenosyl-L-methionine + DNA cytosine <=> S-Adenosyl-L-homocysteine + 5-Methylcytosine in DNA (R04858, EC 2.1.1.37). Catalysed by DNA (cytosine-5)-methyltransferase 1: dcm (DFR86_06570).
Step 3: S-Adenosyl-L-homocysteine <=> L-Homocysteine. S-Adenosyl-L-homocysteine + H2O <=> Adenosine + L-Homocysteine (R00192, EC 3.13.2.1). Catalysed by adenosylhomocysteinase: DFR86_07210.
Step 4: L-Serine + L-Homocysteine <=> L-Cystathionine. Reaction R01290.

[Polyamine biosynthesis, arginine => agmatine => putrescine => spermidine (module M00133, partly present)]
Step 1: L-Arginine <=> Agmatine. Reaction R00566.
Step 2: Agmatine <=> Putrescine. Agmatine + H2O <=> Putrescine + Urea (R01157, EC 3.5.3.11). Catalysed by agmatinase: speB (DFR86_04175), speB (DFR86_05910).
Step 3: New starting compound: S-Adenosyl-L-methionine <=> S-Adenosylmethioninamine. S-Adenosyl-L-methionine + H+ <=> S-Adenosylmethioninamine + CO2 (R00178, EC 4.1.1.50). Catalysed by S-adenosylmethionine decarboxylase: speD (DFR86_08555), speD (DFR86_09285).
Step 4: S-Adenosylmethioninamine + Putrescine <=> Spermidine. S-Adenosylmethioninamine + Putrescine <=> 5'-Methylthioadenosine + Spermidine (R01920, EC 2.5.1.16). Catalysed by spermidine synthase: speE (DFR86_06595).

[NAD biosynthesis, aspartate => quinolinate => NAD (module M00115, partly present)]
Step 1: L-Aspartate <=> Iminoaspartate. L-Aspartate + Oxygen <=> Iminoaspartate + Hydrogen peroxide (R00481, EC 1.4.3.16). Catalysed by L-aspartate oxidase: nadB (DFR86_02895).
Step 2: Iminoaspartate <=> Quinolinate. Quinolinate + 2 H2O + Orthophosphate <=> Iminoaspartate + Glycerone phosphate (R04292, EC 2.5.1.72). Catalysed by quinolinate synthase: nadA (DFR86_02650).
Step 3: Quinolinate <=> Nicotinate D-ribonucleotide. Nicotinate D-ribonucleotide + Diphosphate + CO2 <=> Quinolinate + 5-Phospho-alpha-D-ribose 1-diphosphate (R03348, EC 2.4.2.19). Catalysed by nicotinate-nucleotide pyrophosphorylase (carboxylating): nadC (DFR86_01705).
Step 4: Nicotinate D-ribonucleotide <=> Deamino-NAD+. Reaction R03005.
Step 5: Deamino-NAD+ <=> NAD+. Reaction R00189 or R00257.

[Glycine cleavage system (module M00621, partly present)]
Step 1: Glycine + Lipoylprotein <=> [Protein]-S8-aminomethyldihydrolipoyllysine + CO2. Reaction R03425.
Step 2: [Protein]-S8-aminomethyldihydrolipoyllysine + Tetrahydrofolate <=> Dihydrolipoylprotein + 5,10-Methylenetetrahydrofolate + Ammonia (R04125, EC 2.1.2.10). Catalysed by glycine cleavage system T protein (aminomethyltransferase): gcvT (DFR86_09395).
Step 3: Dihydrolipoylprotein <=> Lipoylprotein. Dihydrolipoylprotein + NAD+ <=> Lipoylprotein + NADH + H+ (R03815, EC 1.8.1.4). Catalysed by dihydrolipoyl dehydrogenase: DFR86_01885, DFR86_05440, DFR86_08380, DFR86_10740.
Step 4: From the substrate of step 2: Glycine + Tetrahydrofolate <=> Ammonia + 5,10-Methylenetetrahydrofolate. Glycine + Tetrahydrofolate + NAD+ <=> 5,10-Methylenetetrahydrofolate + Ammonia + CO2 + NADH + H+ (R01221, EC 1.4.1.27). Catalysed by dihydrolipoyl dehydrogenase: DFR86_01885, DFR86_05440, DFR86_08380, DFR86_10740; glycine cleavage system T protein (aminomethyltransferase): gcvT; glycine cleavage system H protein: DFR86_10800.

[Trehalose biosynthesis, D-glucose-1P => trehalose (module M00565, partly present)]
Step 1: D-Glucose 1-phosphate <=> ADP-glucose. Reaction R00948.
Step 2: ADP-glucose <=> Amylose. Reaction R02421.
Step 3: Amylose <=> Starch. Reaction R02110.
Step 4: Starch <=> Maltodextrin. Starch + n H2O <=> (n+1) Maltodextrin (R11261, EC 3.2.1.68). Catalysed by isoamylase: glgX (DFR86_07945).
Step 5: Maltodextrin <=> 1-alpha-D-[(1->4)-alpha-D-Glucosyl](n-1)-alpha-D-glucopyranoside (R01824, EC 5.4.99.15). Catalysed by (1->4)-alpha-D-glucan 1-alpha-D-glucosylmutase: treY (DFR86_07940).
Step 6: 1-alpha-D-[(1->4)-alpha-D-Glucosyl](n-1)-alpha-D-glucopyranoside <=> alpha,alpha-Trehalose. 1-alpha-D-[(1->4)-alpha-D-Glucosyl](n-1)-alpha-D-glucopyranoside + H2O <=> alpha,alpha-Trehalose + Maltodextrin (R11256, EC 3.2.1.141). Catalysed by maltooligosyltrehalose trehalohydrolase: treZ (DFR86_07950).

[Thiamine salvage pathway, HMP/HET => TMP (module M00899, partly present)]
Step 1: 5-(2-Hydroxyethyl)-4-methylthiazole <=> 4-Methyl-5-(2-phosphooxyethyl)thiazole. Reaction R04448.
Step 2: New starting compound: 4-Amino-5-hydroxymethyl-2-methylpyrimidine <=> 4-Amino-2-methyl-5-(phosphooxymethyl)pyrimidine. ATP + 4-Amino-5-hydroxymethyl-2-methylpyrimidine <=> ADP + 4-Amino-2-methyl-5-(phosphooxymethyl)pyrimidine (R03471, EC 2.7.1.49). Catalysed by hydroxymethylpyrimidine kinase / phosphomethylpyrimidine kinase / thiamine-phosphate diphosphorylase: thiD.
Step 3: 4-Amino-2-methyl-5-(phosphooxymethyl)pyrimidine <=> 4-Amino-5-hydroxymethyl-2-methylpyrimidine diphosphate. Reaction R04509 (thiD), as in step 4 of module M00896.
Step 4: 4-Amino-5-hydroxymethyl-2-methylpyrimidine diphosphate + 4-Methyl-5-(2-phosphooxyethyl)thiazole <=> Thiamin monophosphate. 4-Amino-5-hydroxymethyl-2-methylpyrimidine diphosphate + 4-Methyl-5-(2-phosphooxyethyl)thiazole <=> Diphosphate + Thiamin monophosphate (R03223, EC 2.5.1.3). Catalysed by hydroxymethylpyrimidine kinase / phosphomethylpyrimidine kinase / thiamine-phosphate diphosphorylase: thiD; thiamine-phosphate diphosphorylase: DFR86_02100.

[Further reactions]
* Acetoacetyl-[acp] <=> (3R)-3-Hydroxybutanoyl-[acyl-carrier protein]. (3R)-3-Hydroxybutanoyl-[acyl-carrier protein] + NADP+ <=> Acetoacetyl-[acp] + NADPH + H+ (R04533, EC 1.1.1.100). Catalysed by 3-oxoacyl-[acyl-carrier protein] reductase: DFR86_09905.
* 3-Oxohexanoyl-[acp] <=> (3R)-3-Hydroxyhexanoyl-[acyl-carrier protein]. (3R)-3-Hydroxyhexanoyl-[acyl-carrier protein] + NADP+ <=> 3-Oxohexanoyl-[acp] + NADPH + H+ (R04953, EC 1.1.1.100). Catalysed by 3-oxoacyl-[acyl-carrier protein] reductase: DFR86_09905.
* 3-Oxooctanoyl-[acp] <=> (3R)-3-Hydroxyoctanoyl-[acyl-carrier protein]. (3R)-3-Hydroxyoctanoyl-[acyl-carrier protein] + NADP+ <=> 3-Oxooctanoyl-[acp] + NADPH + H+ (R04536, EC 1.1.1.100). Catalysed by 3-oxoacyl-[acyl-carrier protein] reductase: DFR86_09905.
* 3-Oxodecanoyl-[acp] <=> (3R)-3-Hydroxydecanoyl-[acyl-carrier protein]. (3R)-3-Hydroxydecanoyl-[acyl-carrier protein] + NADP+ <=> 3-Oxodecanoyl-[acp] + NADPH (R04534, EC 1.1.1.100). Catalysed by 3-oxoacyl-[acyl-carrier protein] reductase: DFR86_09905.
* 3-Oxododecanoyl-[acp] <=> (3R)-3-Hydroxydodecanoyl-[acyl-carrier protein]. (3R)-3-Hydroxydodecanoyl-[acyl-carrier protein] + NADP+ <=> 3-Oxododecanoyl-[acp] + NADPH + H+ (R04964, EC 1.1.1.100). Catalysed by 3-oxoacyl-[acyl-carrier protein] reductase: DFR86_09905.
* 3-Oxotetradecanoyl-[acp] <=> (3R)-3-Hydroxytetradecanoyl-[acyl-carrier protein]. (3R)-3-Hydroxytetradecanoyl-[acyl-carrier protein] + NADP+ <=> 3-Oxotetradecanoyl-[acp] + NADPH + H+ (R04566, EC 1.1.1.100). Catalysed by 3-oxoacyl-[acyl-carrier protein] reductase: DFR86_09905.
* 3-Oxohexadecanoyl-[acp] <=> (3R)-3-Hydroxypalmitoyl-[acyl-carrier protein]. (3R)-3-Hydroxypalmitoyl-[acyl-carrier protein] + NADP+ <=> 3-Oxohexadecanoyl-[acp] + NADPH + H+ (R04543, EC 1.1.1.100). Catalysed by 3-oxoacyl-[acyl-carrier protein] reductase: DFR86_09905.
* trans-Hexadec-2-enoyl-CoA <=> (S)-3-Hydroxyhexadecanoyl-CoA. (S)-3-Hydroxyhexadecanoyl-CoA <=> trans-Hexadec-2-enoyl-CoA + H2O (R04738, EC 4.2.1.17). Catalysed by enoyl-CoA hydratase: DFR86_00595.
* trans-Tetradec-2-enoyl-CoA <=> (S)-3-Hydroxytetradecanoyl-CoA. (S)-3-Hydroxytetradecanoyl-CoA <=> trans-Tetradec-2-enoyl-CoA + H2O (R04740, EC 4.2.1.17). Catalysed by enoyl-CoA hydratase: DFR86_00595.
* 2-trans-Dodecenoyl-CoA <=> (S)-3-Hydroxydodecanoyl-CoA. (S)-3-Hydroxydodecanoyl-CoA <=> 2-trans-Dodecenoyl-CoA + H2O (R04170, EC 4.2.1.17). Catalysed by enoyl-CoA hydratase: DFR86_00595.
* trans-Dec-2-enoyl-CoA <=> (S)-Hydroxydecanoyl-CoA. (S)-Hydroxydecanoyl-CoA <=> trans-Dec-2-enoyl-CoA + H2O (R04744, EC 4.2.1.17). Catalysed by enoyl-CoA hydratase: DFR86_00595.
* trans-Oct-2-enoyl-CoA <=> (S)-3-Hydroxyoctanoyl-CoA. (S)-3-Hydroxyoctanoyl-CoA <=> trans-Oct-2-enoyl-CoA + H2O (R04746, EC 4.2.1.17). Catalysed by enoyl-CoA hydratase: DFR86_00595.
* trans-Hex-2-enoyl-CoA <=> (S)-Hydroxyhexanoyl-CoA. (S)-Hydroxyhexanoyl-CoA <=> trans-Hex-2-enoyl-CoA + H2O (R04749, EC 4.2.1.17). Catalysed by enoyl-CoA hydratase: DFR86_00595.
* 3-Oxohexanoyl-CoA <=> Butanoyl-CoA + Acetyl-CoA. Acetyl-CoA + Butanoyl-CoA <=> CoA + 3-Oxohexanoyl-CoA (R01177, EC 2.3.1.9). Catalysed by acetyl-CoA C-acetyltransferase: DFR86_00585, DFR86_01045, DFR86_01050, DFR86_03230, DFR86_04605, DFR86_09295.
* (R)-3-Hydroxybutanoyl-CoA <=> Crotonoyl-CoA. (R)-3-Hydroxybutanoyl-CoA <=> Crotonoyl-CoA + H2O (R03027, EC 4.2.1.55). Catalysed by 3-hydroxybutyryl-CoA dehydratase: DFR86_11305.
* (2S)-Ethylmalonyl-CoA <=> (2R)-Ethylmalonyl-CoA (R09979, EC 5.1.99.1). Catalysed by methylmalonyl-CoA/ethylmalonyl-CoA epimerase: mce.
* D-Fructose 1,6-bisphosphate <=> D-Fructose 6-phosphate. D-Fructose 1,6-bisphosphate + H2O <=> D-Fructose 6-phosphate + Orthophosphate (R00762, EC 3.1.3.11). Catalysed by fructose 1,6-bisphosphate aldolase/phosphatase: DFR86_06475.
* D-Erythrose 4-phosphate + Glycerone phosphate <=> Sedoheptulose 1,7-bisphosphate. Sedoheptulose 1,7-bisphosphate <=> Glycerone phosphate + D-Erythrose 4-phosphate (R01829, EC 4.1.2.13). Catalysed by fructose-bisphosphate aldolase, class I: DFR86_08125.
* 6-(Hydroxymethyl)-7,8-dihydropterin <=> 6-Hydroxymethyl-7,8-dihydropterin diphosphate. ATP + 6-(Hydroxymethyl)-7,8-dihydropterin <=> AMP + 6-Hydroxymethyl-7,8-dihydropterin diphosphate (R03503, EC 2.7.6.3). Catalysed by 2-amino-4-hydroxy-6-hydroxymethyldihydropteridine diphosphokinase: DFR86_03095.
* 5'-Methylthioadenosine <=> S-Methyl-5-thio-D-ribose 1-phosphate. 5'-Methylthioadenosine + Orthophosphate <=> Adenine + S-Methyl-5-thio-D-ribose 1-phosphate (R01402, EC 2.4.2.28). Catalysed by 5'-methylthioadenosine phosphorylase: DFR86_03390, DFR86_04200, DFR86_10150, DFR86_10590.
* Uroporphyrinogen III <=> Precorrin 2. 2 S-Adenosyl-L-methionine + Uroporphyrinogen III <=> 2 S-Adenosyl-L-homocysteine + Precorrin 2 (R03194, EC 2.1.1.107). Catalysed by uroporphyrin-III C-methyltransferase: cobA (DFR86_02970).
* Cobalt-precorrin 4 <=> Cobalt-precorrin 5A. Cobalt-precorrin 4 + S-Adenosyl-L-methionine <=> Cobalt-precorrin 5A + S-Adenosyl-L-homocysteine (R05810, EC 2.1.1.271). Catalysed by precorrin-4/cobalt-precorrin-4 C11-methyltransferase: cobM (DFR86_01395).
* Cobalt-precorrin 5A <=> Cobalt-precorrin 5B. Cobalt-precorrin 5A + H2O <=> Cobalt-precorrin 5B + Acetaldehyde (R07772, EC 3.7.1.12). Catalysed by cobalt-precorrin 5A hydrolase: cbiG (DFR86_01205).
* Cobalt-precorrin 5B <=> Cobalt-precorrin 6. Cobalt-precorrin 5B + S-Adenosyl-L-methionine <=> Cobalt-precorrin 6 + S-Adenosyl-L-homocysteine (R07773, EC 2.1.1.195). Catalysed by cobalt-precorrin-5B (C1)-methyltransferase: cbiD (DFR86_01225).
* Cobalt-dihydro-precorrin 6 <=> Cobalt-precorrin 7. Cobalt-dihydro-precorrin 6 + S-Adenosyl-L-methionine <=> Cobalt-precorrin 7 + S-Adenosyl-L-homocysteine + CO2 (R07774, EC 2.1.1.196). Catalysed by cobalt-precorrin-6B (C15)-methyltransferase: cbiT (DFR86_01385).
* Cobalt-precorrin 7 <=> Cobalt-precorrin 8. Cobalt-precorrin 7 + S-Adenosyl-L-methionine <=> Cobalt-precorrin 8 + S-Adenosyl-L-homocysteine (R07775, EC 2.1.1.289). Catalysed by cobalt-precorrin-7 (C5)-methyltransferase: DFR86_01210.
* Cobyrinate <=> Cob(II)yrinate a,c diamide. Cobyrinate + 2 L-Glutamine + 2 ATP + 2 H2O <=> Cob(II)yrinate a,c diamide + 2 L-Glutamate + 2 ADP + 2 Orthophosphate (R05815, EC 6.3.5.11). Catalysed by cobyrinic acid a,c-diamide synthase: cobB (DFR86_06105).
* 5-Phospho-alpha-D-ribose 1-diphosphate + L-Glutamine <=> 5-Phosphoribosylamine. 5-Phosphoribosylamine + Diphosphate + L-Glutamate <=> L-Glutamine + 5-Phospho-alpha-D-ribose 1-diphosphate + H2O (R01072, EC 2.4.2.14). Catalysed by amidophosphoribosyltransferase: DFR86_08325, purF (DFR86_08330).
* 5'-Phosphoribosylglycinamide <=> 5'-Phosphoribosyl-N-formylglycinamide. Formate + ATP + 5'-Phosphoribosylglycinamide <=> ADP + Orthophosphate + 5'-Phosphoribosyl-N-formylglycinamide (R06974, EC 6.3.1.21). Catalysed by phosphoribosylglycinamide formyltransferase 2: purT (DFR86_02045).
* 5'-Phosphoribosyl-N-formylglycinamide <=> 2-(Formamido)-N1-(5'-phosphoribosyl)acetamidine. ATP + 5'-Phosphoribosyl-N-formylglycinamide + L-Glutamine + H2O <=> ADP + Orthophosphate + 2-(Formamido)-N1-(5'-phosphoribosyl)acetamidine + L-Glutamate (R04463, EC 6.3.5.3). Catalysed by phosphoribosylformylglycinamidine synthase subunit PurS: purS (DFR86_08345); phosphoribosylformylglycinamidine synthase subunit PurQ / glutaminase: purQ (DFR86_08340); phosphoribosylformylglycinamidine synthase subunit PurL: purL (DFR86_08335).
* 5-Carboxyamino-1-(5-phospho-D-ribosyl)imidazole <=> 1-(5-Phospho-D-ribosyl)-5-amino-4-imidazolecarboxylate (R07405, EC 5.4.99.18). Catalysed by 5-(carboxyamino)imidazole ribonucleotide mutase: purE (DFR86_07380).
* 15-cis-Phytoene <=> all-trans-Phytofluene. 15-cis-Phytoene + Acceptor <=> all-trans-Phytofluene + Reduced acceptor (R09692, EC 1.3.99.28, 1.3.99.29, 1.3.99.31). Catalysed by phytoene desaturase: crtI (DFR86_00635).
* all-trans-Phytofluene <=> all-trans-zeta-Carotene. all-trans-Phytofluene + Acceptor <=> all-trans-zeta-Carotene + Reduced acceptor (R04787, EC 1.3.99.28, 1.3.99.29, 1.3.99.31). Catalysed by phytoene desaturase: crtI.
* all-trans-zeta-Carotene <=> all-trans-Neurosporene. all-trans-zeta-Carotene + Reduced acceptor + Oxygen <=> all-trans-Neurosporene + 2 H2O + Acceptor (R04798, EC 1.3.99.26, 1.3.99.28, 1.3.99.31). Catalysed by phytoene desaturase: crtI.
* all-trans-Neurosporene <=> Lycopene. all-trans-Neurosporene + Reduced acceptor + Oxygen <=> Lycopene + Acceptor + 2 H2O (R04800, EC 1.3.99.26, 1.3.99.31). Catalysed by phytoene desaturase: crtI.
* Precorrin 4 <=> Precorrin 5. S-Adenosyl-L-methionine + Precorrin 4 <=> S-Adenosyl-L-homocysteine + Precorrin 5 (R05181, EC 2.1.1.133). Catalysed by precorrin-4/cobalt-precorrin-4 C11-methyltransferase: cobM.
* Hydrogenobyrinate <=> Hydrogenobyrinate a,c diamide. Hydrogenobyrinate + 2 L-Glutamine + 2 ATP + 2 H2O <=> Hydrogenobyrinate a,c diamide + 2 Orthophosphate + 2 L-Glutamate + 2 ADP (R05224, EC 6.3.5.9). Catalysed by cobyrinic acid a,c-diamide synthase: cobB.
* alpha-D-Glucose 6-phosphate <=> beta-D-Glucose 6-phosphate (R02739, EC 5.3.1.9). Catalysed by glucose/mannose-6-phosphate isomerase: DFR86_05180.
* 5-Aminolevulinate <=> Porphobilinogen. 2 5-Aminolevulinate <=> Porphobilinogen + 2 H2O (R00036, EC 4.2.1.24). Catalysed by porphobilinogen synthase: hemB (DFR86_07125).
* Porphobilinogen <=> Hydroxymethylbilane. 4 Porphobilinogen + H2O <=> Hydroxymethylbilane + 4 Ammonia (R00084, EC 2.5.1.61). Catalysed by hydroxymethylbilane synthase: hemC (DFR86_07115).
* Glycolate + Oxygen <=> Glyoxylate + Hydrogen peroxide (R00475, EC 1.1.3.15). Catalysed by glycolate dehydrogenase FAD-linked subunit: DFR86_04860, DFR86_11175.
* 3-Ketoglutaryl-[acp] methyl ester <=> 3-Hydroxyglutaryl-[acp] methyl ester. 3-Ketoglutaryl-[acp] methyl ester + NADPH + H+ <=> 3-Hydroxyglutaryl-[acp] methyl ester + NADP+ (R10116, EC 1.1.1.100). Catalysed by 3-oxoacyl-[acyl-carrier protein] reductase: DFR86_09905.
* 3-Ketopimeloyl-[acp] methyl ester <=> 3-Hydroxypimeloyl-[acp] methyl ester. 3-Ketopimeloyl-[acp] methyl ester + NADPH + H+ <=> 3-Hydroxypimeloyl-[acp] methyl ester + NADP+ (R10120, EC 1.1.1.100). Catalysed by 3-oxoacyl-[acyl-carrier protein] reductase: DFR86_09905.
* FMN <=> FAD. ATP + FMN <=> Diphosphate + FAD (R00161, EC 2.7.7.2). Catalysed by FAD synthetase: DFR86_09780.
* Adenylyl-[sulfur-carrier protein] <=> Thiocarboxy-[sulfur-carrier protein]. [Enzyme]-S-sulfanylcysteine + Adenylyl-[sulfur-carrier protein] + Reduced acceptor <=> AMP + Thiocarboxy-[sulfur-carrier protein] + [Enzyme]-cysteine + Acceptor (R07461, EC 2.8.1.4). Catalysed by tRNA uracil 4-sulfurtransferase: thiI (DFR86_01915).
* 4-Hydroxybenzoate + all-trans-Polyprenyl diphosphate <=> 4-Hydroxy-3-polyprenylbenzoate. all-trans-Polyprenyl diphosphate + 4-Hydroxybenzoate <=> 4-Hydroxy-3-polyprenylbenzoate + Diphosphate (R05000, EC 2.5.1.39). Catalysed by 4-hydroxybenzoate polyprenyltransferase: ubiA (DFR86_05120).
* 4-Hydroxy-3-polyprenylbenzoate <=> 2-Polyprenylphenol. 2-Polyprenylphenol + CO2 <=> 4-Hydroxy-3-polyprenylbenzoate (R04985, EC 4.1.1.98). Catalysed by 4-hydroxy-3-polyprenylbenzoate decarboxylase: DFR86_09580; flavin prenyltransferase: DFR86_05945.
* N-Succinyl-LL-2,6-diaminoheptanedioate <=> LL-2,6-Diaminoheptanedioate. N-Succinyl-LL-2,6-diaminoheptanedioate + H2O <=> Succinate + LL-2,6-Diaminoheptanedioate (R02734, EC 3.5.1.18). Catalysed by succinyl-diaminopimelate desuccinylase: DFR86_03600, DFR86_04290.
* Adenosyl cobyrinate a,c diamide <=> Adenosyl cobyrinate hexaamide. Adenosyl cobyrinate a,c diamide + 4 L-Glutamine + 4 ATP + 4 H2O <=> Adenosyl cobyrinate hexaamide + 4 L-Glutamate + 4 Orthophosphate + 4 ADP (R05225, EC 6.3.5.10). Catalysed by adenosylcobyric acid synthase: DFR86_08105.
* trans-Cinnamate <=> cis-3-(3-Carboxyethenyl)-3,5-cyclohexadiene-1,2-diol. trans-Cinnamate + Oxygen + NADH + H+ <=> cis-3-(3-Carboxyethenyl)-3,5-cyclohexadiene-1,2-diol + NAD+ (R06783, EC 1.14.12.19). Catalysed by 3-phenylpropionate/trans-cinnamate dioxygenase ferredoxin reductase component: DFR86_00625.
* 5-Carboxy-2-pentenoyl-CoA <=> (3S)-3-Hydroxyadipyl-CoA. 5-Carboxy-2-pentenoyl-CoA + H2O <=> (3S)-3-Hydroxyadipyl-CoA (R06942, EC 4.2.1.17). Catalysed by enoyl-CoA hydratase: DFR86_00595.
* Oxaloacetate <=> L-Aspartate. L-Aspartate + 2-Oxoglutarate <=> Oxaloacetate + L-Glutamate (R00355, EC 2.6.1.1). Catalysed by aspartate aminotransferase: DFR86_09510.
* Coenzyme M 7-mercaptoheptanoylthreonine-phosphate heterodisulfide <=> Coenzyme B + Coenzyme M. Coenzyme B + Coenzyme M + 2 Oxidized ferredoxin <=> Coenzyme M 7-mercaptoheptanoylthreonine-phosphate heterodisulfide + 2 Reduced ferredoxin + 2 H+ (R11931, EC 1.8.7.3). Catalysed by heterodisulfide reductase subunit A2: DFR86_10770; heterodisulfide reductase subunit B2: DFR86_10765, DFR86_10785; heterodisulfide reductase subunit C2: DFR86_10760, DFR86_10780.
* Coenzyme M 7-mercaptoheptanoylthreonine-phosphate heterodisulfide <=> Coenzyme B + Coenzyme M. Coenzyme B + Coenzyme M + 2 Coenzyme F420 + 2 Reduced ferredoxin + 2 H+ <=> Coenzyme M 7-mercaptoheptanoylthreonine-phosphate heterodisulfide + 2 Reduced coenzyme F420 + 2 Oxidized ferredoxin (R11928, EC 1.8.98.4). Catalysed by heterodisulfide reductase subunit A2: DFR86_10770; heterodisulfide reductase subunit B2: DFR86_10765, DFR86_10785; heterodisulfide reductase subunit C2: DFR86_10760, DFR86_10780.
* Coenzyme M 7-mercaptoheptanoylthreonine-phosphate heterodisulfide <=> Coenzyme B + Coenzyme M. Coenzyme B + Coenzyme M + 2 Reduced ferredoxin + 2 H+ <=> Coenzyme M 7-mercaptoheptanoylthreonine-phosphate heterodisulfide + 2 Oxidized ferredoxin + 2 Hydrogen (R11943, EC 1.8.98.5). Catalysed by heterodisulfide reductase subunit A2: DFR86_10770; heterodisulfide reductase subunit B2: DFR86_10765, DFR86_10785; heterodisulfide reductase subunit C2: DFR86_10760, DFR86_10780.
* Coenzyme M 7-mercaptoheptanoylthreonine-phosphate heterodisulfide <=> Coenzyme B + Coenzyme M. Coenzyme B + Coenzyme M + 2 Reduced ferredoxin + 2 CO2 + 2 H+ <=> Coenzyme M 7-mercaptoheptanoylthreonine-phosphate heterodisulfide + 2 Oxidized ferredoxin + 2 Formate (R11944, EC 1.8.98.6). Catalysed by heterodisulfide reductase subunit A2: DFR86_10770; heterodisulfide reductase subunit B2: DFR86_10765, DFR86_10785; heterodisulfide reductase subunit C2: DFR86_10760, DFR86_10780.
* Indoleglycerol phosphate <=> Indole. Indoleglycerol phosphate <=> Indole + D-Glyceraldehyde 3-phosphate (R02340, EC 4.2.1.20). Catalysed by tryptophan synthase alpha chain: DFR86_09540; tryptophan synthase beta chain: DFR86_04810, DFR86_09545.
* 3-Methyl-2-oxobutanoic acid <=> 2-Dehydropantoate. 5,10-Methylenetetrahydrofolate + 3-Methyl-2-oxobutanoic acid + H2O <=> Tetrahydrofolate + 2-Dehydropantoate (R01226, EC 2.1.2.11). Catalysed by 3-methyl-2-oxobutanoate hydroxymethyltransferase: panB (DFR86_03140).
* D-4'-Phosphopantothenate <=> (R)-4'-Phosphopantothenoyl-L-cysteine. CTP + D-4'-Phosphopantothenate + L-Cysteine <=> CMP + Diphosphate + (R)-4'-Phosphopantothenoyl-L-cysteine (R04231, EC 6.3.2.5). Catalysed by phosphopantothenoylcysteine decarboxylase / phosphopantothenate---cysteine ligase: coaBC (DFR86_06970).
* (R)-4'-Phosphopantothenoyl-L-cysteine <=> Pantetheine 4'-phosphate. (R)-4'-Phosphopantothenoyl-L-cysteine <=> Pantetheine 4'-phosphate + CO2 (R03269, EC 4.1.1.36). Catalysed by phosphopantothenoylcysteine decarboxylase / phosphopantothenate---cysteine ligase: coaBC.
